Cardiolipin Biosynthesis CL(15:0/i-17:0/20:0/i-21:0) (SMP0223210, PW224903)

Organism: Homo sapiens
Category: Metabolite Pathway / Metabolic

Summary:
Cardiolipin (CL) is an important component of the inner mitochondrial membrane where it constitutes about 20% of the total lipid composition. It is essential for the optimal function of numerous enzymes that are involved in mitochondrial energy metabolism (Wikipedia). Cardiolipin biosynthesis occurs mainly in the mitochondria, but there also exists an alternative synthesis route for CDP-diacylglycerol that takes place in the endoplasmic reticulum. This second route may supplement this pathway. All membrane-localized enzymes are coloured dark green in the image. First, dihydroxyacetone phosphate (or glycerone phosphate) from glycolysis is used by the cytosolic enzyme glycerol-3-phosphate dehydrogenase [NAD(+)] to synthesize sn-glycerol 3-phosphate. Second, the mitochondrial outer membrane enzyme glycerol-3-phosphate acyltransferase esterifies an acyl-group to the sn-1 position of sn-glycerol 3-phosphate to form 1-acyl-sn-glycerol 3-phosphate (lysophosphatidic acid or LPA). Third, the enzyme 1-acyl-sn-glycerol-3-phosphate acyltransferase converts LPA into phosphatidic acid (PA or 1,2-diacyl-sn-glycerol 3-phosphate) by esterifying an acyl-group to the sn-2 position of the glycerol backbone. PA is then transferred to the inner mitochondrial membrane to continue cardiolipin synthesis. Fourth, magnesium-dependent phosphatidate cytidylyltransferase catalyzes the conversion of PA into CDP-diacylglycerol. Fifth, CDP-diacylglycerol--glycerol-3-phosphate 3-phosphatidyltransferase synthesizes phosphatidylglycerophosphate (PGP). Sixth, phosphatidylglycerophosphatase and protein-tyrosine phosphatase dephosphorylates PGP to form phosphatidylglycerol (PG). Last, cardiolipin synthase catalyzes the synthesis of cardiolipin by transferring a phosphatidyl group from a second CDP-diacylglycerol to PG. It requires a divalent metal cation cofactor.

Proteins:
Glycerol-3-phosphate dehydrogenase [NAD(+)], cytoplasmic (GPD1, P21695); 1-Acyl-sn-glycerol-3-phosphate acyltransferase epsilon (AGPAT5, Q9NUQ2); Phosphatidate cytidylyltransferase 2 (CDS2, O95674); CDP-diacylglycerol--glycerol-3-phosphate 3-phosphatidyltransferase, mitochondrial (PGS1, Q32NB8); Phosphatidylglycerophosphatase and protein-tyrosine phosphatase 1 (PTPMT1, Q8WUK0); Cardiolipin synthase (CRLS1, Q9UJA2); Glycerol-3-phosphate acyltransferase

Genes in the diagram:
GPAM

Metabolites:
CDP-DG(15:0/15:0); Coenzyme A; Cytidine monophosphate; Cytidine triphosphate; Dihydroxyacetone phosphate; Glycerol 3-phosphate; Hydrogen Ion; LysoPA(15:0/0:0); NAD; NADH; Oleoyl-CoA; PA(15:0/15:0); PG(16:0/16:0); PGP(15:0/15:0); Phosphate; Pyrophosphate; Tetradecanoyl-CoA ; Water

Reactions among these elements:
1. Dihydroxyacetone phosphate + NADH => Glycerol 3-phosphate + NAD; catalyst: Glycerol-3-phosphate dehydrogenase [NAD(+)], cytoplasmic (GPD1)
2. CDP-DG(15:0/15:0) + Glycerol 3-phosphate => PGP(15:0/15:0) + Cytidine monophosphate; catalyst: CDP-diacylglycerol--glycerol-3-phosphate 3-phosphatidyltransferase, mitochondrial

References:
PMID 16678169, PMID 21173190, PMID 22409430, PMID 18238778, PMID 24549054, PMID 7772607, PMID 14702039, PMID 17974005